# Basal transcription factors - Archaeoglobus fulgidus DSM 4304
KEGG pathway afu03022
Organism: Archaeoglobus fulgidus DSM 4304 (Prokaryotes > Archaea > Methanobacteriota > Archaeoglobus)
Derived from the reference map by orthology, which does not show that the pathway is active here.
Class: Genetic Information Processing > Transcription

[Genes]
AF_1299: transcription initiation factor IIB [K03124]
AF_0373: transcription initiation factor IID [K03120]
AF_0757: transcription initiation factor IIE, subunit alpha, putative [K03136]
